Histidine metabolism in Prevotella timonensis 4401737 = DSM 22865 = JCM 15640
Subsystem of AGORA 1.03 Prevotella timonensis 4401737 = DSM 22865 = JCM 15640, a genome-scale metabolic model of Prevotella timonensis 4401737 = DSM 22865 = JCM 15640. It holds 5 reactions and 6 genes.

reaction | equation | compartment | EC | gene rule | PMID
Histidase | L-histidine → Ammonium + Urocanate | cytosol | - | g.207241.CDS.591 | -
Urocanase | H2O + Urocanate → 4-Imidazolone-5-propanoate | cytosol | 4.2.1.49 | g.207241.CDS.717 or g.207241.CDS.710 | -
Imidazolonepropionase | 4-Imidazolone-5-propanoate + H2O → N-Formimidoyl-L-glutamate + H+ | cytosol | 3.5.2, 3.5.2.7 | g.207241.CDS.483 | -
formimidoylglutamase | N-Formimidoyl-L-glutamate + H2O + H+ → Formamide + L-glutamate(1-) | cytosol | 3.5.3.8 | g.207241.CDS.1391 | -
Histidinol-phosphate aminotransferase (EC 2.6.1.9) | 2-Oxoglutarate + L-Histidinol phosphate ⇌ L-glutamate(1-) + 3-(Imidazol-4-yl)-2-oxopropyl phosphate | cytosol | 2.6.1.9 | g.207241.CDS.582 and unknown gene | -

Genes: g.207241.CDS.1391, g.207241.CDS.591, g.207241.CDS.582, g.207241.CDS.483, g.207241.CDS.717, g.207241.CDS.710